One subsystem of 2702.434 (emmamglass/bacterialvaginosis_interactions), a genome-scale metabolic model of Gardnerella vaginalis: 9 reactions and 10 genes.
The model file names no subsystems; reactions are grouped by the subsystem or pathway that their identifiers have in BiGG, VMH, KEGG or MetaCyc, so a group may be only a fragment of its pathway.
Identifiers like paa:Paes_1535 are KEGG genes, often of other species, which seem to stand in for this genome's matching genes.

- Chlorophyllide + 2 H+ + Reducedferredoxin <-> 2-deacetyl-2-vinyl bacteriochlorophyllide a + Oxidizedferredoxin in the cytosol. 3-vinylbacteriochlorophyllide-a:ferredoxin oxidoreductase, encoded by paa:Paes_1535.
- 2-devinyl-2-hydroxyethylchlorophyllide a + 2 H+ + Reducedferredoxin <-> 3-Hydroxyethylbacteriochlorophyllide a + Oxidizedferredoxin in the cytosol. 3-hydroxyethylbacteriochlorophyllide-a:ferredoxin oxidoreductase, encoded by paa:Paes_1535.
- Mg + Protoporphyrin + H2O + ATP <-> Mg-protoporphyrin IX + ADP + Phosphate + 3 H+ in the cytosol. Magnesium-protoporphyrin IX chelatase (EC 6.6.1.1), encoded by mka:MK0192 or ssan:NX02_18490.
- L-Glutamate1-semialdehyde <-> 5-Aminolevulinate in the cytosol. (S)-4-Amino-5-oxopentanoate 4,5-aminomutase (EC 5.4.3.8), encoded by ckp:ckrop_1905.
- CoproporphyrinogenIII + 2 S-Adenosyl-L-methionine <-> 2 L-Methionine + ProtoporphyrinogenIX + 2 5'-Deoxyadenosine + 2 CO2 in the cytosol. Coproporphyrinogen-Iii:S-Adenosyl-L-Methionine Oxidoreductase(Decarboxylating) (EC 1.3.98.3, 1.3.99.22), encoded by dfo:Dform_00671.
- Adenosyl cobyrinate diamide + 4 H2O + 4 ATP + 4 L-Glutamine <-> Adenosylcobyric acid + 4 ADP + 4 Phosphate + 4 L-Glutamate + 4 H+ in the cytosol. adenosylcobyric acid synthase (glutamine-hydrolysing) (EC 6.3.5.10), encoded by dor:Desor_2793.
- Cobalt-precorrin 5B + S-Adenosyl-L-methionine <-> Cobalt-precorrin 6 + S-Adenosyl-homocysteine + H+ in the cytosol. S-Adenosyl-L-Methionine:Cobalt-Precorrin-5B (C1)-Methyltransferase (EC 2.1.1.195), encoded by pth:PTH_0951 or fpra:CG447_11805.
- Dimethylbenzimidazole + Nicotinate ribonucleotide <-> alpha-Ribazole 5'-phosphate + H+ + Niacin in the cytosol. CobT (EC 2.4.2.21), encoded by bpsa:BBU_1201.
- Co2+ + Sirohydrochlorin <-> Cobalt-precorrin 2 + 2 H+ in the cytosol. Anaerobic Cobalt Chelatase (EC 4.99.1.3), encoded by kal:KALB_1452.

Genes: paa:Paes_1535, mka:MK0192, ssan:NX02_18490, ckp:ckrop_1905, dfo:Dform_00671, dor:Desor_2793, pth:PTH_0951, fpra:CG447_11805, bpsa:BBU_1201, kal:KALB_1452

Subsystem: Porphyrin and chlorophyll metabolism